AGORA2 Escherichia coli 5 2239: Heme synthesis
Organism: Escherichia coli 5 2239
9 reactions and 11 genes.

1. Ferrochelatase, Cytosol (FCLTc)
   Fe2+ + Protoporphyrin => 2 H+ + Protoheme  (cytosol)
   Genes: BD27_RS04310

2. Heme O synthase (HEMEOS), EC 2.5.1.-
   Farnesyl diphosphate + H2O + Protoheme => Heme O + Diphosphate  (cytosol)
   Genes: BD27_RS04075

3. glutamate-1-semialdehyde aminotransferase (G1SAT), EC 5.4.3.8
   L-Glutamate 1-semialdehyde <=> 5-Amino-4-oxopentanoate  (cytosol)
   Genes: BD27_RS02135

4. Porphobilinogen Synthase (PPBNGS), EC 4.2.1.24
   2 5-Amino-4-oxopentanoate => 2 H2O + H+ + Porphobilinogen  (cytosol)
   Genes: BD27_RS03755

5. Hydroxymethylbilane Synthase (HMBS), EC 2.5.1.61, 4.3.1.8
   H2O + 4 Porphobilinogen => Hydroxymethylbilane + 4 Ammonium  (cytosol)
   Genes: BD27_RS25185

6. Uroporphyrinogen-Iii Synthase (UPP3S), EC 4.2.1.75
   Hydroxymethylbilane => H2O + Uroporphyrinogen III  (cytosol)
   Genes: (WP_000026069.1 or BD27_RS25180) or (WP_001275870.1 or BD27_RS03575)

7. Uroporphyrinogen Decarboxylase (Uroporphyrinogen Iii) (UPPDC1), EC 4.1.1.37
   4 H+ + Uroporphyrinogen III => 4 CO2 + Coproporphyrinogen III  (cytosol)
   Genes: BD27_RS26225

8. Coproporphyrinogen Oxidase (O2 Required) (CPPPGO), EC 1.3.3.3
   Coproporphyrinogen III + 2 H+ + O2 => 2 CO2 + 2 H2O + Protoporphyrinogen IX  (cytosol)
   Genes: BD27_RS17740

9. uroporphyrinogen decarboxylase (uroporphyrinogen I) (UPPDC2b), EC 4.1.1.37
   UroporphyrinogenI + 4 H+ => 4 CO2 + Coproporphyrinogen I  (cytosol)
   Genes: BD27_RS26225